AGORA2 Klebsiella pneumoniae subsp pneumoniae KPNIH20: Purine synthesis
Organism: Klebsiella pneumoniae subsp pneumoniae KPNIH20
13 reactions and 14 genes.
Reactions are grouped by the subsystem they have in other AGORA2 strains.

reaction | equation | compartment | EC | gene rule | PMID
ADSL1r: adenylsuccinate lyase | N6-(1,2-Dicarboxyethyl)-AMP <-> AMP + Fumarate | cytoplasm | 4.3.2.2 | KPNIH20_RS15810 or WP_004150804.1 or KPNIH20_RS15810 or WP_004150804.1 | -
ADSL2r: adenylosuccinate lyase | (S)-2-[5-Amino-1-(5-phospho-D-ribosyl)imidazole-4-carboxamido]succinate <-> 5-Amino-1-(5-Phospho-D-ribosyl)imidazole-4-carboxamide + Fumarate | cytoplasm | 4.3.2.2 | WP_004150804.1 or KPNIH20_RS15810 or KPNIH20_RS15810 or WP_004150804.1 | -
AICART: Phosphoribosylaminoimidazolecarboxamide Formyltransferase | 10-Formyltetrahydrofolate + 5-Amino-1-(5-Phospho-D-ribosyl)imidazole-4-carboxamide <-> 5-Formamido-1-(5-phospho-D-ribosyl)imidazole-4-carboxamide + 5,6,7,8-Tetrahydrofolate | cytoplasm | 2.1.2.3 | 1128954.3.4872_12.peg | -
IMPC: IMP Cyclohydrolase | H2O + IMP <-> 5-Formamido-1-(5-phospho-D-ribosyl)imidazole-4-carboxamide | cytoplasm | 2.1.2.3, 3.5.4.10 | 1128954.3.4872_12.peg | -
GLUPRT: Glutamine Phosphoribosyldiphosphate Amidotransferase | L-glutamine + H2O + 5-Phospho-alpha-D-ribose 1-diphosphate -> L-glutamate + Diphosphate + 5-Phospho-beta-D-ribosylamine | cytoplasm | 2.4.2.14 | 1128954.3.206.peg | -
PRAGS: phosphoribosylglycinamide synthetase | ATP + Glycine + 5-Phospho-beta-D-ribosylamine -> ADP + N1-(5-Phospho-D-ribosyl)glycinamide + H+ + phosphate | cytoplasm | 6.3.4.13 | 1128954.3.4873.peg | -
GARFTi: phosphoribosylglycinamide formyltransferase, irreversible | 10-Formyltetrahydrofolate + N1-(5-Phospho-D-ribosyl)glycinamide -> N2-Formyl-N1-(5-phospho-D-ribosyl)glycinamide + H+ + 5,6,7,8-Tetrahydrofolate | cytoplasm | 2.1.2.2 | 1128954.3.2245_4.peg or 1128954.3.330_3.peg | -
PRFGS: Phosphoribosylformylglycinamidine Synthase | ATP + N2-Formyl-N1-(5-phospho-D-ribosyl)glycinamide + L-glutamine + H2O -> ADP + 2-(Formamido)-N1-(5-phospho-D-ribosyl)acetamidine + L-glutamate + H+ + phosphate | cytoplasm | 6.3.5.3 | 1128954.3.4130_5_6.peg or 1128954.3.4130_5_6.peg | -
PRAIS: phosphoribosylaminoimidazole synthase | ATP + 2-(Formamido)-N1-(5-phospho-D-ribosyl)acetamidine -> ADP + 5-amino-1-(5-phospho-D-ribosyl)imidazole + 2 H+ + phosphate | cytoplasm | 6.3.3.1 | 1128954.3.329_8.peg | -
AIRC4: Phosphoribosylaminoimidazole carboxylase | 5-amino-1-(5-phospho-D-ribosyl)imidazole + ATP + Bicarbonate -> 5-amino-1-(5-phospho-D-ribosyl)imidazole-4-carboxylate + ADP + H+ + phosphate | cytoplasm | 4.1.1.21 | 1128954.3.710_9.peg | -
PRASCSi: phosphoribosylaminoimidazolesuccinocarboxamide synthase | 5-amino-1-(5-phospho-D-ribosyl)imidazole-4-carboxylate + L-aspartate + ATP -> (S)-2-[5-Amino-1-(5-phospho-D-ribosyl)imidazole-4-carboxamido]succinate + ADP + H+ + phosphate | cytoplasm | 6.3.2.6 | 1128954.3.314_10.peg | -
GART: GAR transformylase-T | ATP + Formate + N1-(5-Phospho-D-ribosyl)glycinamide -> ADP + N2-Formyl-N1-(5-phospho-D-ribosyl)glycinamide + H+ + phosphate | cytoplasm | 2.1.2.- | WP_004151450.1 or KPNIH20_RS16460 | -
INSK: Insosine Kinase | ATP + Inosine -> ADP + H+ + IMP | cytoplasm | 2.7.1.73 | KPNIH20_RS23725 | -